One subsystem of Achromobacter xylosoxidans GCA_008432465.1 (cristalzucsd/Achromobacter_xylosoxidans), a genome-scale metabolic model of Achromobacter xylosoxidans: 18 reactions and 21 genes.
The model file names no subsystems; reactions are grouped by the subsystem or pathway that their identifiers have in BiGG, VMH, KEGG or MetaCyc, so a group may be only a fragment of its pathway.

1. Homoserine O-succinyltransferase, EC 2.3.1.46
   L-Homoserine + Succinyl-CoA => O-Succinyl-L-homoserine + CoA  (cytoplasm)

2. O-succinylhomoserine lyase (L-cysteine), EC 2.5.1.48
   L-Cysteine + O-Succinyl-L-homoserine => H+ + L-Cystathionine + Succinate  (cytoplasm)
   Genes: G_QEQ24306__46__1 [QEQ24306.1]

3. Cystathionine b-lyase, EC 4.4.1.8
   L-Cystathionine + H2O => Ammonium + Pyruvate + L-Homocysteine  (cytoplasm)
   Genes: G_QEQ20990__46__1 [QEQ20990.1] or G_QEQ23527__46__1 [QEQ23527.1] or G_QEQ23456__46__1 [QEQ23456.1] or G_QEQ26081__46__1 [QEQ26081.1]

4. Methionine synthase, EC 2.1.1.13
   5-Methyltetrahydrofolate + L-Homocysteine => H+ + L-Methionine + 5,6,7,8-Tetrahydrofolate  (cytoplasm)
   Genes: G_QEQ21354__46__1 [QEQ21354.1] or G_QEQ23872__46__1 [QEQ23872.1] or G_QEQ22363__46__1 [QEQ22363.1] or G_QEQ25239__46__1 [QEQ25239.1]

5. Methionine adenosyltransferase, EC 2.5.1.6
   L-Methionine + ATP + H2O => Phosphate + S-Adenosyl-L-methionine + Diphosphate  (cytoplasm)
   Genes: G_QEQ25907__46__1 [QEQ25907.1]

6. Homocysteine S-methyltransferase, EC 2.1.1.10
   S-Adenosyl-L-methionine + L-Homocysteine => H+ + L-Methionine + S-Adenosyl-L-homocysteine  (cytoplasm)
   Genes: G_QEQ22894__46__1 [QEQ22894.1]

7. S-adenosylhomocysteine nucleosidase, EC 3.2.2.9
   S-Adenosyl-L-homocysteine + H2O => S-Ribosyl-L-homocysteine + Adenine  (cytoplasm)

8. S-ribosylhomocysteine cleavage enzyme, EC 4.4.1.21
   S-Ribosyl-L-homocysteine => 4,5-dihydroxy-2,3-pentanedione + L-Homocysteine  (cytoplasm)

9. Autoinducer-2 kinase
   4,5-dihydroxy-2,3-pentanedione + ATP => H+ + ADP + (4S)-4-hydroxy-5-phosphonooxypentane-2,3-dione  (cytoplasm)
   Genes: G_QEQ21393__46__1 [QEQ21393.1]

10. Phospho-AI-2 isomerase
   (4S)-4-hydroxy-5-phosphonooxypentane-2,3-dione => 3-hydroxy-5-phosphonooxypentane-2,4-dione  (cytoplasm)

11. 3-hydroxy-2,4-pentadione 5-phosphate thiolase
   3-hydroxy-5-phosphonooxypentane-2,4-dione + CoA => Dihydroxyacetone phosphate + Acetyl-CoA  (cytoplasm)

12. L-amino acid N-acyltransferase
   Acetyl-CoA + L-Methionine <=> H+ + N-Acetylmethionine + CoA  (cytoplasm)
   Genes: G_QEQ21875__46__1 [QEQ21875.1]

13. 4,5-dihydroxy-2,3-pentanedione cyclization (spontaneous)
   4,5-dihydroxy-2,3-pentanedione => (2R,4S)-2-methyl-2,4-dihydroxydihydrofuran-3-one  (cytoplasm)
   Genes: none (spontaneous)

14. (2R,4S)-2-methyl-2,3,3,4-tetrahydroxytetrahydrofuran synthesis (spontaneous)
   (2R,4S)-2-methyl-2,4-dihydroxydihydrofuran-3-one + H2O => (2R,4S)-2-methyl-2,3,3,4-tetrahydroxytetrahydrofuran  (cytoplasm)
   Genes: none (spontaneous)

15. Methionine oxidation 2 (spontaneous)
   L-Methionine + Hydrogen peroxide => H2O + L-methionine-R-sulfoxide  (cytoplasm)
   Genes: G_QEQ26265__46__1 [QEQ26265.1] or G_QEQ21349__46__1 [QEQ21349.1]

16. L-methionine-R-sulfoxide reductase, EC 1.8.4.14
   Reduced thioredoxin + L-methionine-R-sulfoxide => L-Methionine + Oxidized thioredoxin + H2O  (cytoplasm)
   Genes: G_QEQ21605__46__1 [QEQ21605.1] or G_QEQ22539__46__1 [QEQ22539.1] or G_QEQ22814__46__1 [QEQ22814.1] or (G_QEQ21605__46__1 [QEQ21605.1] and G_QEQ22539__46__1 [QEQ22539.1]) or G_QEQ23176__46__1 [QEQ23176.1] or G_QEQ23507__46__1 [QEQ23507.1]

17. Methionine oxidation (spontaneous)
   L-Methionine + Hydrogen peroxide => H2O + L-Methionine Sulfoxide  (cytoplasm)
   Genes: G_QEQ23144__46__1 [QEQ23144.1]

18. L-methionine-S-oxide reductase, EC 1.8.4.14, 1.8.4.13
   Reduced thioredoxin + L-Methionine Sulfoxide => L-Methionine + Oxidized thioredoxin + H2O  (cytoplasm)
   Genes: G_QEQ21605__46__1 [QEQ21605.1] or G_QEQ22539__46__1 [QEQ22539.1] or G_QEQ22814__46__1 [QEQ22814.1] or (G_QEQ21605__46__1 [QEQ21605.1] and G_QEQ22539__46__1 [QEQ22539.1]) or G_QEQ23176__46__1 [QEQ23176.1] or G_QEQ23507__46__1 [QEQ23507.1]

Genes: G_QEQ25907__46__1, G_QEQ20990__46__1, G_QEQ23527__46__1, G_QEQ23456__46__1, G_QEQ26081__46__1, G_QEQ21354__46__1, G_QEQ23872__46__1, G_QEQ22363__46__1, G_QEQ25239__46__1, G_QEQ21605__46__1, G_QEQ22539__46__1, G_QEQ22814__46__1, G_QEQ23176__46__1, G_QEQ23507__46__1, G_QEQ26265__46__1, G_QEQ21349__46__1, G_QEQ21393__46__1, G_QEQ21875__46__1, G_QEQ24306__46__1, G_QEQ22894__46__1, G_QEQ23144__46__1

Subsystem: Methionine Metabolism